One subsystem of allOutput (diCenzo-GC/S_meliloti_pSymA_swapping), a genome-scale metabolic model of an organism or community that the file does not name: 6 reactions and 6 genes.
The model file names no subsystems; reactions are grouped by the subsystem or pathway that their identifiers have in BiGG, VMH, KEGG or MetaCyc, so a group may be only a fragment of its pathway.

1. Glycerone-phosphate phospho-lyase, EC 4.2.3.3
   Glycerone-phosphate -> H+ + Phosphate + 2-Oxopropanal  (cytosol)
   Genes: smc02834

2. Propinol adenylate:CoA ligase (AMP-forming), EC 6.2.1.1, 6.2.1.17
   CoA + Propionyladenylate -> Propionyl-CoA + AMP  (cytosol)
   Genes: smc04093 or smc04095 or smc00741

3. Propanoate:CoA ligase (ADP-forming), EC 6.2.1.13
   ATP + CoA + Propionate <-> ADP + Phosphate + Propionyl-CoA  (cytosol)
   Genes: smc04093 or smc04095 or smc00741

4. acetyl-CoA:phosphate acetyltransferase, EC 2.3.1.-, 2.3.1.222, 2.3.1.8
   H+ + Phosphate + Propionyl-CoA <-> CoA + Propionyl phosphate  (cytosol)
   Genes: smb21532

5. ATP:acetate phosphotransferase, EC 2.7.2.1, 2.7.2.15
   H+ + ATP + Propionate <-> ADP + Propionyl phosphate  (cytosol)
   Genes: smb21184

6. Propanoate:CoA ligase (AMP-forming), EC 6.2.1.1, 6.2.1.17
   PPi + Propionyladenylate -> H+ + ATP + Propionate  (cytosol)
   Genes: smc04093 or smc04095 or smc00741

Subsystem: Propanoate metabolism